One subsystem of 382_genome (pavan-kumar-s/community_modelling), a genome-scale metabolic model of an organism or community that the file does not name: 8 reactions and 9 genes.

- H2O + NAD + p-Hydroxybenzaldehyde <=> 2 H+ + NADH + 4-Hydroxybenzoate in the cytosol. 4-hydroxybenzaldehyde:NAD+ oxidoreductase (EC 1.2.1.28), encoded by NODE_1_16420_17856 or NODE_1_3634426_3632957 or NODE_1_39942_41363 or NODE_1_124088_122718 or NODE_1_1273578_1275023 or NODE_1_2304621_2303086.
- H2O + NAD + Benzaldehyde <=> 2 H+ + NADH + Benzoate in the cytosol. Benzaldehyde:NAD+ oxidoreductase (EC 1.2.1.29), encoded by NODE_1_3634432_3632990 or NODE_1_39939_41363 or NODE_1_16420_17856 or NODE_1_1273578_1275023 or NODE_1_124088_122718 or NODE_1_2304621_2303086.
- NAD + 2-phenylethanol <=> H+ + NADH + alpha-Tolualdehyde in the cytosol. Phenylethylalcohol:NAD+ oxidoreductase (EC 1.1.1.1), encoded by NODE_1_81188_80187.
- NAD + Tyrosol <=> H+ + NADH + 4-Hydroxyphenylacetaldehyde in the cytosol. 4-Hydroxyphenylethanol:NAD+ oxidoreductase (EC 1.1.1.1), encoded by NODE_1_81188_80187.
- H2O + NADP + p-Tolualdehyde <=> 2 H+ + NADPH + Toluate in the cytosol. p-Methylbenzaldehyde:NADP+ oxidoreductase (EC 1.2.1.28), encoded by NODE_1_1273578_1275023 or NODE_1_3634426_3632957 or NODE_1_39942_41363 or NODE_1_124088_122718 or NODE_1_2304621_2303086.
- H2O + NADP + o-Tolualdehyde <=> 2 H+ + NADPH + o-Toluate in the cytosol. rxn03934 (EC 1.2.1.28), encoded by NODE_1_1273578_1275023 or NODE_1_3634426_3632957 or NODE_1_39942_41363 or NODE_1_124088_122718 or NODE_1_2304621_2303086.
- H2O + NADP + m-Tolualdehyde <=> 2 H+ + NADPH + m-toluate in the cytosol. rxn03935 (EC 1.2.1.28), encoded by NODE_1_1273578_1275023 or NODE_1_3634426_3632957 or NODE_1_39942_41363 or NODE_1_124088_122718 or NODE_1_2304621_2303086.
- H2O + NAD + 3-Hydroxybenzaldehyde <=> 2 H+ + NADH + 3-Hydroxybenzoate in the cytosol. 3-hydroxybenzaldehyde:NAD+ oxidoreductase (EC 1.2.1.28), encoded by NODE_1_16420_17856 or NODE_1_3634426_3632957 or NODE_1_39942_41363 or NODE_1_124088_122718 or NODE_1_1273578_1275023 or NODE_1_2304621_2303086.

Subsystem: 1,4-dimethylbenzene degradation to 4-methylbenzoate